One subsystem of AGORA2 Bacillus cereus VDM006, a genome-scale metabolic model of Bacillus cereus VDM006, version 2.01: 46 reactions and 68 genes.

1. (S)-2-methylbutanoyl-CoA:enzyme N6-(dihydrolipoyl)lysine S-(2-methylbutanoyl)transferase, EC 2.3.1.168
   2-methylbutanoyl-CoA(4-) + dihydrolipoamide <-> S-(2-Methylbutanoyl)-dihydrolipoamide + Coenzyme A  (cytosol)
   Genes: KOW_RS21005

2. 3-methylbutanoyl-CoA:enzyme N6-(dihydrolipoyl)lysine, EC 2.3.1.168
   dihydrolipoamide + Isovaleryl-CoA <-> S-(2-Methylbutanoyl)-dihydrolipoamide + Coenzyme A  (cytosol)
   Genes: KOW_RS21005

3. LPAMMBT2, EC 1.2.4.4
   2-Methyl-1-hydroxybutyl-TPP + lipoamide <-> S-(2-Methylbutanoyl)-dihydrolipoamide + Thiamine diphosphate  (cytosol)
   Genes: KOW_RS21015 and KOW_RS21010

4. Branched-chain alpha-keto acid dehydrogenase, E1 component, beta subunit (EC 1.2.4.4)
   3-methyl-2-oxobutanoate + proton + Thiamine diphosphate -> 2-Methyl-1-hydroxypropyl-TPP + Carbon dioxide  (cytosol)
   Genes: KOW_RS21015 and KOW_RS21010

5. LPAMMPT, EC 1.2.4.4
   2-Methyl-1-hydroxypropyl-TPP + lipoamide <-> S-(2-Methylpropanoyl)-dihydrolipoamide + Thiamine diphosphate  (cytosol)
   Genes: KOW_RS21010 and KOW_RS21015

6. 2-methylpropanoyl-coa[c]:enzyme N6-(dihydrolipoyl)lysine, EC 2.3.1.168
   dihydrolipoamide + isobutyryl-CoA(4-) <-> S-(2-Methylpropanoyl)-dihydrolipoamide + Coenzyme A  (cytosol)
   Genes: KOW_RS21005

7. 3 methyl 2 oxopentanoate decarboxylase, EC 1.2.4.4
   3-methyl-2-oxopentanoate + proton + Thiamine diphosphate -> 2-Methyl-1-hydroxybutyl-TPP + Carbon dioxide  (cytosol)
   Genes: KOW_RS21010 and KOW_RS21015

8. 4-methyl-2-oxopentanoate decarboxylase, EC 1.2.4.4
   4-methyl-2-oxopentanoate + proton + Thiamine diphosphate -> 3-Methyl-1-hydroxybutyl-TPP + Carbon dioxide  (cytosol)
   Genes: KOW_RS21015 and KOW_RS21010

9. LPAMMBT, EC 1.2.4.4
   3-Methyl-1-hydroxybutyl-TPP + lipoamide <-> S-(3-Methylbutanoyl)-dihydrolipoamide + Thiamine diphosphate  (cytosol)
   Genes: KOW_RS21015 and KOW_RS21010

10. (S)-2-Aceto-2-hydroxybutanoate pyruvate-lyase (carboxylating), EC 2.2.1.6
   2-Oxobutanoate + Hydroxy ethyl Thiamin diphosphate <-> (S)-2-Aceto-2-hydroxybutanoate + Thiamine diphosphate  (cytosol)
   Genes: 1085379.3.1807_6.peg or 1085379.3.1808_7.peg or 1085379.3.2249_6.peg or 1085379.3.2250_8.peg

11. (S)-2-Aceto-2-hydroxybutanoate isomerase, EC 1.1.1.86, 5.4.99.3
   (S)-2-Aceto-2-hydroxybutanoate <-> (R)-3-Hydroxy-3-methyl-2-oxopentanoate  (cytosol)
   Genes: (KOW_RS08690 or KOW_RS06625 or WP_006094145.1 or WP_016114380.1) or (WP_006094145.1 or WP_016114380.1 or KOW_RS08690 or KOW_RS06625)

12. (R)-2,3-Dihydroxy-3-methylpentanoate:NADP+ oxidoreductase, EC 1.1.1.86
   (R)-2,3-Dihydroxy-3-methylpentanoate + Nicotinamide adenine dinucleotide phosphate <-> (R)-3-Hydroxy-3-methyl-2-oxopentanoate + proton + Nicotinamide adenine dinucleotide phosphate - reduced  (cytosol)
   Genes: (KOW_RS06625 or KOW_RS08690 or WP_016114380.1 or WP_006094145.1) or (KOW_RS06625 or KOW_RS08690 or WP_016114380.1 or WP_006094145.1)

13. ketol-acid reductoisomerase (2-Acetolactate), EC 1.1.1.86
   (S)-2-Aceto-2-hydroxybutanoate + proton + Nicotinamide adenine dinucleotide phosphate - reduced <-> (R)-2,3-Dihydroxy-3-methylpentanoate + Nicotinamide adenine dinucleotide phosphate  (cytosol)
   Genes: 1085379.3.1809.peg or 1085379.3.2251.peg

14. Dihydroxy-acid dehydratase (2,3-dihydroxy-3-methylpentanoate), EC 4.2.1.9
   (R)-2,3-Dihydroxy-3-methylpentanoate -> 3-methyl-2-oxopentanoate + Water  (cytosol)
   Genes: 1085379.3.2252.peg

15. Isoleucine Transaminase, EC 2.6.1.42
   2-Oxoglutarate + L-isoleucine <-> 3-methyl-2-oxopentanoate + L-glutamate  (cytosol)
   Genes: 1085379.3.1806_18.peg or 1085379.3.2248_18.peg

16. Leucine Transaminase, EC 2.6.1.42, 2.6.1.6, 2.6.1.67
   2-Oxoglutarate + L-leucine <-> 4-methyl-2-oxopentanoate + L-glutamate  (cytosol)
   Genes: 1085379.3.1806_18.peg or 1085379.3.2248_18.peg

17. Valine Transaminase, EC 2.6.1.42, 2.6.1.6
   2-Oxoglutarate + L-valine <-> 3-methyl-2-oxobutanoate + L-glutamate  (cytosol)
   Genes: 1085379.3.1806_18.peg or 1085379.3.2248_18.peg

18. 3-methyl-2-oxobutanoate synthase, EC 2.3.3.13, 4.1.3.12
   3-Carboxy-3-hydroxy-4-methylpentanoate + Coenzyme A + proton <-> 3-methyl-2-oxobutanoate + Acetyl-CoA + Water  (cytosol)
   Genes: 1085379.3.1810.peg

19. Valine dehydrogenase (NAD+), EC 1.4.1.23
   Water + Nicotinamide adenine dinucleotide + L-valine <-> 3-methyl-2-oxobutanoate + proton + Nicotinamide adenine dinucleotide - reduced + Ammonium  (cytosol)
   Genes: 1085379.3.4729.peg

20. pyruvatethiamin diphosphate acetaldehydetransferase, EC 2.2.1.6
   proton + Pyruvate + Thiamine diphosphate -> Carbon dioxide + Hydroxy ethyl Thiamin diphosphate  (cytosol)
   Genes: KOW_RS09085 or ((KOW_RS06615 or KOW_RS08680) and (WP_016131276.1 or KOW_RS06620 or KOW_RS08685)) or KOW_RS04325 or (KOW_RS20065 and KOW_RS20060) or WP_016113276.1 or KOW_RS09085

21. 2-Acetolactate pyruvate-lyase (carboxylating), EC 2.2.1.6
   (S)-2-Acetolactate + Thiamine diphosphate <-> Hydroxy ethyl Thiamin diphosphate + Pyruvate  (cytosol)
   Genes: 1085379.3.1807_6.peg or 1085379.3.1808_7.peg or 1085379.3.2249_6.peg or 1085379.3.2250_8.peg

22. acetolactate synthase, EC 2.2.1.6
   proton + 2 Pyruvate -> (S)-2-Acetolactate + Carbon dioxide  (cytosol)
   Genes: WP_016113276.1

23. (S)-2-Acetolactate isomerase, EC 5.4.99.3, 1.1.1.86
   (S)-2-Acetolactate <-> 2-Oxo-3-hydroxyisovalerate  (cytosol)
   Genes: 1085379.3.1809.peg or 1085379.3.2251.peg

24. ketol-acid reductoisomerase (2,3-dihydroxy-3-methylbutanoate), EC 1.1.1.86
   (R)-2,3-Dihydroxy-3-methylbutanoate + Nicotinamide adenine dinucleotide phosphate <-> 2-Oxo-3-hydroxyisovalerate + proton + Nicotinamide adenine dinucleotide phosphate - reduced  (cytosol)
   Genes: 1085379.3.1809.peg or 1085379.3.2251.peg

25. ketol-acid reductoisomerase (2,3-dihydroxy-3-methylbutanoate), EC 1.1.1.86
   (R)-2,3-Dihydroxy-3-methylbutanoate + Nicotinamide adenine dinucleotide phosphate <-> (S)-2-Acetolactate + proton + Nicotinamide adenine dinucleotide phosphate - reduced  (cytosol)
   Genes: 1085379.3.1809.peg or 1085379.3.2251.peg

26. Lipoamide synthase, EC 1.2.4.1
   S-Acetyldihydrolipoamide + Thiamine diphosphate -> Hydroxy ethyl Thiamin diphosphate + lipoamide  (cytosol)
   Genes: KOW_RS20060 and KOW_RS20065

27. 3-hydroxyisobutyryl-CoA hydrolase, EC 3.1.2.4
   (S)-3-Hydroxyisobutyryl-CoA + Water -> 3-hydroxy-2-methylpropanoate + Coenzyme A + proton  (cytosol)
   Genes: KOW_RS11115 or KOW_RS11115

28. 3 hydroxyisobutyrate dehydrogenase, EC 1.1.1.31
   3-hydroxy-2-methylpropanoate + Nicotinamide adenine dinucleotide -> 2-methyl-3-oxopropanoate + proton + Nicotinamide adenine dinucleotide - reduced  (cytosol)
   Genes: (WP_016131913.1 or WP_003207149.1 or KOW_RS11095) or (KOW_RS23545 or KOW_RS00140) or (WP_003207149.1 or WP_016131913.1 or KOW_RS11095)

29. methylmalonate-semialdehyde dehydrogenase, EC 1.2.1.27
   2-methyl-3-oxopropanoate + Coenzyme A + Nicotinamide adenine dinucleotide -> Carbon dioxide + Nicotinamide adenine dinucleotide - reduced + Propanoyl-CoA  (cytosol)
   Genes: KOW_RS11100

30. (S)-2-methylbutanoyl-CoA:oxygen 2,3-oxidoreductase, EC 1.3.8.1
   2 2-methylbutanoyl-CoA(4-) + O2 -> 2 2-methylcrotonoyl-CoA(4-) + 2 Water  (cytosol)
   Genes: KOW_RS23555 or WP_016112707.1 or KOW_RS01745 or KOW_RS06415 or KOW_RS11090 or KOW_RS00130 or KOW_RS15630 or KOW_RS01740

31. 3-Methylbutanoyl-CoA:(acceptor) 2,3-oxidoreductase, EC 1.3.8.4
   Flavin adenine dinucleotide oxidized + Isovaleryl-CoA <-> 3-methylbut-2-enoyl-CoA(4-) + Flavin adenine dinucleotide reduced  (cytosol)
   Genes: KOW_RS11665

32. Methylcrotonyl-CoA carboxylase, EC 6.4.1.4
   3-methylbut-2-enoyl-CoA(4-) + ATP + Bicarbonate <-> trans-3-methylglutaconyl-CoA(5-) + ADP + proton + hydrogenphosphate  (cytosol)
   Genes: KOW_RS11670 and KOW_RS11690

33. (S)-3-Hydroxy-3-methylglutaryl-CoA hydro-lyase, EC 4.2.1.18
   Hydroxymethylglutaryl-CoA <-> trans-3-methylglutaconyl-CoA(5-) + Water  (cytosol)
   Genes: KOW_RS11685 or KOW_RS11685

34. acyl-CoA dehydrogenase (Isobutiryl-CoA), EC 1.3.8.1
   2 isobutyryl-CoA(4-) + O2 -> 2 2-Methylprop-2-enoyl-CoA + 2 Water  (cytosol)
   Genes: WP_016112707.1 or KOW_RS23555 or KOW_RS01745 or KOW_RS06415 or KOW_RS00130 or KOW_RS11090 or KOW_RS15630 or KOW_RS01740

35. (2S)-alpha-Leucine 2,3-aminomutase
   L-leucine <-> (3R)-beta-Leucine  (cytosol)
   Genes: WP_016116829.1 or KOW_RS24340 or WP_016114816.1

36. dihydroxy-acid dehydratase (2,3-dihydroxy-3-methylbutanoate), EC 4.2.1.9
   (R)-2,3-Dihydroxy-3-methylbutanoate -> 3-methyl-2-oxobutanoate + Water  (cytosol)
   Genes: 1085379.3.2252.peg

37. (2R,3S)-3-methylmalate:NAD+ oxidoreductase
   D-erythro-3-Methylmalate + Nicotinamide adenine dinucleotide -> 2-Oxobutanoate + Carbon dioxide + Nicotinamide adenine dinucleotide - reduced  (cytosol)
   Genes: 1085379.3.1811.peg

38. 3-isopropylmalate dehydrogenase (EC 1.1.1.85)
   3-Carboxy-2-hydroxy-4-methylpentanoate + Nicotinamide adenine dinucleotide <-> 3-Carboxy-4-methyl-2-oxopentanoate + proton + Nicotinamide adenine dinucleotide - reduced  (cytosol)
   Genes: 1085379.3.1811.peg

39. 2-Oxo-4-methyl-3-carboxypentanoate decarboxylation, EC 1.1.1.85
   3-Carboxy-4-methyl-2-oxopentanoate + proton -> 4-methyl-2-oxopentanoate + Carbon dioxide  (cytosol)

40. 3-isopropylmalate dehydratase, EC 4.2.1.33
   3-Carboxy-2-hydroxy-4-methylpentanoate <-> 2-Isopropylmaleate + Water  (cytosol)
   Genes: 1085379.3.1812_15.peg or 1085379.3.1813_16.peg

41. 2-isopropylmalate hydratase, EC 4.2.1.33
   2-Isopropylmaleate + Water <-> 3-Carboxy-3-hydroxy-4-methylpentanoate  (cytosol)
   Genes: 1085379.3.1812_15.peg or 1085379.3.1813_16.peg

42. L-leucine:NAD+ oxidoreductase(deaminating) irreversible
   Water + L-leucine + Nicotinamide adenine dinucleotide -> 4-methyl-2-oxopentanoate + proton + Nicotinamide adenine dinucleotide - reduced + Ammonium  (cytosol)
   Genes: 1085379.3.4729.peg

43. ile-L[c]:nad[c]+ oxidoreductase(deaminating) irreversible
   Water + L-isoleucine + Nicotinamide adenine dinucleotide -> 3-methyl-2-oxopentanoate + proton + Nicotinamide adenine dinucleotide - reduced + Ammonium  (cytosol)
   Genes: 1085379.3.4729.peg

44. 2-Methylacetyl-CoA thiolase, EC 2.3.1.16
   2-methylacetoacetyl-CoA(4-) + Coenzyme A -> Acetyl-CoA + Propanoyl-CoA  (cytosol)
   Genes: KOW_RS01755 or (WP_016131078.1 or KOW_RS00135 or KOW_RS17700 or KOW_RS20330 or KOW_RS23540)

45. (2R,3S)-2-methylmalyl-CoA hydro-lyase (2-methylfumaryl-CoA-forming)
   L-erythro-3-Methylmalyl-CoA <-> Water + proton + Mesaconyl-CoA  (cytosol)
   Genes: KOW_RS12085 or WP_006096177.1 or KOW_RS22715 or WP_016114919.1 or WP_016113285.1 or WP_016132059.1 or WP_016114813.1 or WP_016131079.1 or WP_016116536.1

46. methylmalonate-semialdehyde dehydrogenase (malonic semialdehyde), EC 1.2.1.27
   Coenzyme A + 3-oxopropanoate + Nicotinamide adenine dinucleotide -> Acetyl-CoA + Carbon dioxide + Nicotinamide adenine dinucleotide - reduced  (cytosol)
   Genes: KOW_RS11100

Subsystem: Valine, leucine, and isoleucine metabolism